AGORA2 Escherichia coli DEC10E: Biotin metabolism
Organism: Escherichia coli DEC10E
19 reactions and 13 genes.

1. 8-amino-7-oxononanoate synthase (AOXSr), EC 2.3.1.47
   L-alanine + H+ + Pimeloyl-CoA ⇌ 8-Amino-7-oxononanoate + CO2 + CoA  (cytosol)

2. adenosylmethionine-8-amino-7-oxononanoate transaminase (AMAOTr), EC 2.6.1.62
   8-Amino-7-oxononanoate + S-Adenosyl-L-methionine ⇌ S-Adenosyl-4-methylthio-2-oxobutanoate + 7,8-Diaminononanoate  (cytosol)
   Genes: 868184.3.889.peg

3. dethiobiotin synthase (DBTS), EC 6.3.3.3
   ATP + CO2 + 7,8-Diaminononanoate → ADP + Dethiobiotin + 3 H+ + phosphate  (cytosol)
   Genes: 868184.3.1801.peg or 868184.3.893.peg

4. Biotin synthase (BTS4), EC 2.8.1.6
   S-Adenosyl-L-methionine + Dethiobiotin + Sulfur → Biotin + 5-Deoxyadenosine + H+ + L-methionine  (cytosol)
   Genes: 868184.3.890.peg

5. Biotin-amide amidohydrolase (BAAH)
   Biotin amide + H2O ⇌ Biotin + Ammonium  (cytosol)
   Genes: WP_001295506.1 or BE83_RS02575

6. Biotin sulfoxide reductase (BSORx), EC 1.-.-.-
   d-biotin d-sulfoxide + H+ + NADH → Biotin + H2O + NAD+  (cytosol)
   Genes: BE83_RS05030 or WP_000024005.1

7. Biotin sulfoxide reductase (BSORy), EC 1.-.-.-
   d-biotin d-sulfoxide + H+ + NADPH → Biotin + H2O + NADP+  (cytosol)
   Genes: BE83_RS05030 or WP_000024005.1

8. biotin-carboxyl-carrier-protein:carbon-dioxide ligase (ADP-forming) (BTNCLi)
   Holocarboxylase (biotin covalent bound to Lys residue of apoC) + ATP + Bicarbonate → ADP + Carboxybiotin-carboxyl-carrier protein + H+ + phosphate  (cytosol)
   Genes: (BE83_RS06455 and unknown gene and BE83_RS02455 and BE83_RS06450) or WP_000815522.1

9. Biotinidase (Biotin) (BTND1), EC 3.5.1.12
   Biocytin + H2O → Biotin + L-lysine  (cytosol)
   Genes: WP_001295506.1 or BE83_RS02575

10. Malonyl-CoA methyltransferase BioC (MALCOAMT), EC 2.1.1.197
   S-Adenosyl-L-methionine + Malonyl-CoA → S-Adenosyl-L-homocysteine + Malonyl-CoA methyl ester  (cytosol)

11. Malonyl-CoA condensation catalyzed by FabH (MALCOACD)
   H+ + Malonyl-[acyl-carrier protein] + Malonyl-CoA methyl ester → 3-ketoglutaryl-ACP methyl ester + CO2 + CoA  (cytosol)

12. 3-ketoacyl-ACP-reductase (FabG) (3OAACPR1)
   3-ketoglutaryl-ACP methyl ester + H+ + NADPH → 3-hydroxyglutaryl-ACP methyl ester + NADP+  (cytosol)

13. 3-hydroxyacyl-ACP-dehydratase (FabZ) (3HACPR1)
   3-hydroxyglutaryl-ACP methyl ester → Enoylglutaryl-ACP methyl ester + H2O  (cytosol)

14. Enoyl-ACP-reductase (FabI) (EACPR1)
   Enoylglutaryl-ACP methyl ester + H+ + NADPH → Glutaryl-ACP methyl ester + NADP+  (cytosol)

15. Glutaryl-ACP condensation catalyzed by FabB or FabF (GACPCD)
   Glutaryl-ACP methyl ester + H+ + Malonyl-[acyl-carrier protein] → 3-ketopimeloyl-ACP methyl ester + acyl carrier protein + CO2  (cytosol)

16. 3-ketoacyl-ACP-reductase (FabG) (3OAACPR2)
   3-ketopimeloyl-ACP methyl ester + H+ + NADPH → 3-hydroxypimeloyl-ACP methyl ester + NADP+  (cytosol)

17. 3-hydroxyacyl-ACP-dehydratase (FabZ) (3HACPR2)
   3-hydroxypimeloyl-ACP methyl ester → Enoylpimeloyl-ACP methyl ester + H2O  (cytosol)

18. Enoyl-ACP-reductase (FabI) (EACPR2)
   Enoylpimeloyl-ACP methyl ester + H+ + NADPH → NADP+ + Pimeloyl-ACP methyl ester  (cytosol)

19. Cleavage of ester from pimeloyl-ACP methyl ester (BioH) (PMACPME), EC 3.1.1.85
   H2O + Pimeloyl-ACP methyl ester → H+ + methanol + Pimeloyl-ACP  (cytosol)
   Genes: 868184.3.3909_4.peg